blankName (saracardoso/Metabolic_Models): Transport reactions (part 13 of 21)
Organism: Homo sapiens
4034 reactions and 586 genes.

2354. MAR00344
   ximenic acid [extracellular] -> ximenic acid [cytosol]
   Genes: SLC27A6 or FABP3 or SLC27A1 or CD36 or SLC27A3 or FABP2 or FABP1 or FABP7 or FABP5 or SLC27A4 or FABP6 or FABP4 or FABP12 or FABP9

2355. MAR00731
   ceramide pool [cytosol] -> ceramide pool [Golgi apparatus]
   Genes: CERT1

2356. MAR00732
   CoA [cytosol] <-> CoA [Golgi apparatus]

2357. MAR00918
   UDP-galactose [cytosol] + UMP [Golgi apparatus] <-> UDP-galactose [Golgi apparatus] + UMP [cytosol]
   Genes: SLC35A3 or SLC35D2 or SLC35B4 or SLC35D2-HSD17B3

2358. MAR07715
   UMP [cytosol] -> UMP [lysosome] Closed in the default model.

2359. MAR07204
   UDP-glucuronate [cytosol] + UMP [Golgi apparatus] <-> UDP-glucuronate [Golgi apparatus] + UMP [cytosol]

2360. MAR07433
   UDP-N-acetyl-D-galactosamine [cytosol] + UMP [Golgi apparatus] <-> UDP-N-acetyl-D-galactosamine [Golgi apparatus] + UMP [cytosol]
   Genes: SLC35A2

2361. MAR07434
   UDP-N-acetylglucosamine [cytosol] + UMP [Golgi apparatus] <-> UDP-N-acetylglucosamine [Golgi apparatus] + UMP [cytosol]
   Genes: SLC35D2 or SLC35D2-HSD17B3

2362. MAR04879
   UDP-glucose [cytosol] + UMP [endoplasmic reticulum] <-> UDP-glucose [endoplasmic reticulum] + UMP [cytosol]
   Evidence: PMID 9759482

2363. MAR04880
   UDP-glucuronate [cytosol] + UMP [endoplasmic reticulum] <-> UDP-glucuronate [endoplasmic reticulum] + UMP [cytosol]
   Genes: SLC35D1
   Evidence: PMID 9759482

2364. MAR08859
   UMP [cytosol] -> UMP [endoplasmic reticulum] Closed in the default model.

2365. MAR04881
   UDP-N-acetylglucosamine [cytosol] + UMP [endoplasmic reticulum] -> UDP-N-acetylglucosamine [endoplasmic reticulum] + UMP [cytosol]
   Genes: SLC35D2 or SLC35D2-HSD17B3
   Evidence: PMID 12759756, 17466261, 9759482

2366. MAR06385
   UDP-galactose [cytosol] + UMP [endoplasmic reticulum] -> UDP-galactose [endoplasmic reticulum] + UMP [cytosol]
   Genes: SLC35A2
   Evidence: PMID 12759756

2367. MAR04892
   H2O [cytosol] <-> H2O [Golgi apparatus]

2368. MAR04955
   disialyl-T antigen [Golgi apparatus] -> disialyl-T antigen [cytosol] Closed in the default model.

2369. MAR07173
   disialyl-T antigen [cytosol] -> disialyl-T antigen [extracellular] Closed in the default model.

2370. MAR07201
   Xyl-L-Ser-[protein] [endoplasmic reticulum] -> Xyl-L-Ser-[protein] [Golgi apparatus]

2371. MAR07431
   [protein]-L-serine [cytosol] -> [protein]-L-serine [Golgi apparatus] Closed in the default model.

2372. MAR07437
   sialyl-Tn antigen [Golgi apparatus] -> sialyl-Tn antigen [cytosol] Closed in the default model.

2373. MAR07184
   sialyl-Tn antigen [cytosol] -> sialyl-Tn antigen [extracellular] Closed in the default model.

2374. MAR07693
   CMP [Golgi apparatus] + CMP-N-acetylneuraminate [cytosol] <-> CMP [cytosol] + CMP-N-acetylneuraminate [Golgi apparatus]
   Genes: SLC35A1

2375. MAR07740
   PAPS [cytosol] <-> PAPS [Golgi apparatus]
   Genes: SLC35B2

2376. MAR07743
   GDP [cytosol] + H+ [cytosol] <-> GDP [Golgi apparatus] + H+ [Golgi apparatus]
   Genes: KPNA6 or XPO7 or XPO6

2377. MAR07793
   H+ [cytosol] -> H+ [Golgi apparatus] Closed in the default model.

2378. MAR08084
   cGMP [cytosol] -> cGMP [Golgi apparatus] Closed in the default model.

2379. MAR08086
   cAMP [cytosol] -> cAMP [Golgi apparatus] Closed in the default model.

2380. MAR08153
   gal-glcnac-gal-globoside [cytosol] -> gal-glcnac-gal-globoside [Golgi apparatus] Closed in the default model.

2381. MAR08157
   sialyl(1,3)-sialyl(2,6)-galactosylgloboside [cytosol] -> sialyl(1,3)-sialyl(2,6)-galactosylgloboside [Golgi apparatus] Closed in the default model.

2382. MAR08160
   sialyl(2,3)-sialyl(2,6)-galactosylgloboside [cytosol] -> sialyl(2,3)-sialyl(2,6)-galactosylgloboside [Golgi apparatus] Closed in the default model.

2383. MAR08163
   disialylgalactosylgloboside [cytosol] <-> disialylgalactosylgloboside [Golgi apparatus]

2384. MAR08195
   beta-GalNAc-globoside [cytosol] -> beta-GalNAc-globoside [Golgi apparatus] Closed in the default model.

2385. MAR08199
   alpha-GalNAc-globoside [cytosol] -> alpha-GalNAc-globoside [Golgi apparatus] Closed in the default model.

2386. MAR08205
   D-galactosyl-N-acylsphingosine [cytosol] <-> D-galactosyl-N-acylsphingosine [Golgi apparatus]

2387. MAR08207
   sulfatide galactocerebroside [cytosol] <-> sulfatide galactocerebroside [Golgi apparatus]

2388. MAR08213
   digalactosylceramidesulfate [cytosol] <-> digalactosylceramidesulfate [Golgi apparatus]

2389. MAR08215
   digalactosylceramide [cytosol] <-> digalactosylceramide [Golgi apparatus]

2390. MAR08222
   fucosyl-galactosylgloboside [cytosol] -> fucosyl-galactosylgloboside [Golgi apparatus] Closed in the default model.

2391. MAR08230
   9-O-acetylated-GD3 [cytosol] <-> 9-O-acetylated-GD3 [Golgi apparatus]

2392. MAR08232
   9-O-acetylated-GT3 [cytosol] <-> 9-O-acetylated-GT3 [Golgi apparatus]

2393. MAR08241
   SM pool [cytosol] <-> SM pool [Golgi apparatus]

2394. Vesicle Transport of Sphingomyelin from Golgi to Extracellular
   SM pool [Golgi apparatus] -> SM pool [extracellular] Closed in the default model.

2395. Endocytosis of Sphingomyelin
   ATP [lysosome] + H2O [lysosome] + SM pool [extracellular] -> ADP [lysosome] + H+ [lysosome] + Pi [lysosome] + SM pool [lysosome] Closed in the default model.

2396. MAR08252
   galgalgalthcrm heparan sulfate [cytosol] -> galgalgalthcrm heparan sulfate [Golgi apparatus] Closed in the default model.

2397. MAR08265
   fucacgalfucgalacglcgalgluside heparan sulfate [cytosol] -> fucacgalfucgalacglcgalgluside heparan sulfate [Golgi apparatus] Closed in the default model.

2398. MAR08269
   fucgalfucgalacglcgalgluside heparan sulfate [cytosol] -> fucgalfucgalacglcgalgluside heparan sulfate [Golgi apparatus] Closed in the default model.

2399. MAR08272
   glycolipid [cytosol] -> glycolipid [Golgi apparatus] Closed in the default model.

2400. MAR08282
   galfuc12gal14acglcgalgluside heparan sulfate [cytosol] -> galfuc12gal14acglcgalgluside heparan sulfate [Golgi apparatus] Closed in the default model.

2401. MAR08289
   type III A glycolipid [cytosol] -> type III A glycolipid [Golgi apparatus] Closed in the default model.

2402. MAR08296
   type IIIAb [cytosol] -> type IIIAb [Golgi apparatus] Closed in the default model.

2403. MAR08299
   galfucgalacglcgal14acglcgalgluside heparan sulfate [cytosol] -> galfucgalacglcgal14acglcgalgluside heparan sulfate [Golgi apparatus] Closed in the default model.

2404. Blood Group Intracellular Transport, EC 3.2.1.23
   galfucgalacglcgal14acglcgalgluside heparan sulfate [Golgi apparatus] -> G00083 [cytosol] Closed in the default model.

2405. MAR09646
   G00083 [cytosol] -> G00083 [extracellular] Closed in the default model.

2406. MAR08303
   galgalfucfucgalacglcgalacglcgal14acglcgalgluside heparan sulfate [cytosol] -> galgalfucfucgalacglcgalacglcgal14acglcgalgluside heparan sulfate [Golgi apparatus] Closed in the default model.

2407. MAR08310
   fucfucfucgalacglc13galacglcgal14acglcgalgluside heparan sulfate [cytosol] <-> fucfucfucgalacglc13galacglcgal14acglcgalgluside heparan sulfate [Golgi apparatus]

2408. MAR08312
   fucfuc132galacglcgal14acglcgalgluside heparan sulfate [cytosol] -> fucfuc132galacglcgal14acglcgalgluside heparan sulfate [Golgi apparatus] Closed in the default model.

2409. MAR08314
   fucfucfucgalacglcgal14acglcgalgluside heparan sulfate [cytosol] -> fucfucfucgalacglcgal14acglcgalgluside heparan sulfate [Golgi apparatus] Closed in the default model.

2410. MAR08320
   IV3Neu5Ac,III4Fuc-Lc4Cer [cytosol] <-> IV3Neu5Ac,III4Fuc-Lc4Cer [Golgi apparatus]

2411. MAR08323
   lacto-N-fucopentaosyl-III-ceramide [cytosol] -> lacto-N-fucopentaosyl-III-ceramide [Golgi apparatus] Closed in the default model.

2412. MAR08328
   3,8-LD1 [cytosol] -> 3,8-LD1 [Golgi apparatus] Closed in the default model.

2413. MAR08335
   III3Fuc-nLc6Cer [cytosol] -> III3Fuc-nLc6Cer [Golgi apparatus] Closed in the default model.

2414. MAR08338
   VI3NeuAc-nLc6Cer [cytosol] -> VI3NeuAc-nLc6Cer [Golgi apparatus] Closed in the default model.

2415. MAR08793
   PAP [Golgi apparatus] -> PAP [cytosol]

2416. MAR08834
   Pi [Golgi apparatus] -> Pi [cytosol]

2417. MAR08874
   IV3NeuAc,III3Fuc-nLc4Cer [cytosol] -> IV3NeuAc,III3Fuc-nLc4Cer [Golgi apparatus] Closed in the default model.

2418. MAR08880
   GD1beta [cytosol] -> GD1beta [Golgi apparatus] Closed in the default model.

2419. MAR08882
   GD1c [cytosol] <-> GD1c [Golgi apparatus]

2420. MAR08895
   GP1calpha [cytosol] -> GP1calpha [Golgi apparatus] Closed in the default model.

2421. MAR08897
   GP1c [cytosol] -> GP1c [Golgi apparatus] Closed in the default model.

2422. MAR08900
   GQ1balpha [cytosol] -> GQ1balpha [Golgi apparatus] Closed in the default model.

2423. MAR08902
   GQ1b [cytosol] <-> GQ1b [Golgi apparatus]

2424. MAR08904
   GT1a [cytosol] -> GT1a [Golgi apparatus] Closed in the default model.

2425. MAR08920
   mannose [Golgi apparatus] -> mannose [cytosol]

2426. MAR09665
   AMP [Golgi apparatus] -> AMP [cytosol] Closed in the default model.

2427. MAR09666
   phosphatidate-LD-PC pool [Golgi apparatus] -> phosphatidate-LD-PC pool [cytosol] Closed in the default model.

2428. phosphatidate-LD-PC pool transport(Cytosol to Mitochondria)
   phosphatidate-LD-PC pool [cytosol] <-> phosphatidate-LD-PC pool [mitochondria]

2429. MAR09667
   n5m2masn [Golgi apparatus] <-> n5m2masn [cytosol]

2430. MAR09648
   n5m2masn [cytosol] <-> n5m2masn [extracellular]

2431. MAR09668
   glcnac-alpha-1,4-core 2 [Golgi apparatus] -> glcnac-alpha-1,4-core 2 [cytosol] Closed in the default model.

2432. MAR09655
   glcnac-alpha-1,4-core 2 [cytosol] -> glcnac-alpha-1,4-core 2 [extracellular] Closed in the default model.

2433. MAR09669
   core 5 [Golgi apparatus] -> core 5 [cytosol] Closed in the default model.

2434. MAR09660
   core 5 [cytosol] -> core 5 [extracellular] Closed in the default model.

2435. MAR09670
   core 7 [Golgi apparatus] -> core 7 [cytosol] Closed in the default model.

2436. MAR09661
   core 7 [cytosol] -> core 7 [extracellular] Closed in the default model.

2437. MAR09671
   core 8 [Golgi apparatus] -> core 8 [cytosol] Closed in the default model.

2438. MAR09662
   core 8 [cytosol] -> core 8 [extracellular] Closed in the default model.

2439. MAR07182
   G00032 [Golgi apparatus] -> G00032 [extracellular] Closed in the default model.

2440. MAR07330
   G00022 [Golgi apparatus] -> G00022 [extracellular]

2441. MAR07307
   (alpha-D-mannosyl)8-beta-D-mannosyl-diacetylchitobiosyl-L-asparagine (protein) [endoplasmic reticulum] -> (alpha-D-mannosyl)8-beta-D-mannosyl-diacetylchitobiosyl-L-asparagine (protein) [Golgi apparatus]

2442. MAR01809
   5beta-cholestan-3alpha,7alpha,12alpha-triol [cytosol] <-> 5beta-cholestan-3alpha,7alpha,12alpha-triol [endoplasmic reticulum]

2443. MAR00730
   ceramide pool [cytosol] <-> ceramide pool [endoplasmic reticulum]
   Genes: VAPA or CERT1 or VAPB or CSNK1G2 or PPM1L or PRKD1
   Evidence: PMID 10856719

2444. MAR00768
   glucosylceramide pool [cytosol] -> glucosylceramide pool [endoplasmic reticulum]
   Genes: CERT1
   Evidence: PMID 10856719

2445. MAR00771
   SM pool [cytosol] -> SM pool [endoplasmic reticulum] Closed in the default model.

2446. MAR00966
   5(S)-HETE [cytosol] -> 5(S)-HETE [endoplasmic reticulum] Closed in the default model.

2447. MAR01143
   5-oxo-6-trans-LTB4 [cytosol] <-> 5-oxo-6-trans-LTB4 [endoplasmic reticulum]

2448. MAR01189
   5-oxo-(6E)-12-epi-LTB4 [cytosol] <-> 5-oxo-(6E)-12-epi-LTB4 [endoplasmic reticulum]

2449. MAR01240
   10,11-dihydro-20-trihydroxy-LTB4 [endoplasmic reticulum] -> 10,11-dihydro-20-trihydroxy-LTB4 [cytosol] Closed in the default model.

2450. MAR01252
   20-CoA-20-oxo-LTB4 [cytosol] -> 20-CoA-20-oxo-LTB4 [endoplasmic reticulum] Closed in the default model.

2451. MAR01269
   10,11-dihydro-LTB4-CoA [cytosol] -> 10,11-dihydro-LTB4-CoA [endoplasmic reticulum] Closed in the default model.

2452. MAR01392, EC 1.14.99.1
   2 H+ [cytosol] + prostaglandin G1 [cytosol] -> H2O [endoplasmic reticulum] + prostaglandin H1 [cytosol]
   Genes: PTGS2 or PTGS1 Closed in the default model.

2453. MAR01937
   pregnenolone [cytosol] -> pregnenolone [endoplasmic reticulum] Closed in the default model.

2454. MAR01998
   cortisol [cytosol] <-> cortisol [endoplasmic reticulum]

2455. MAR02039
   estrone [cytosol] <-> estrone [endoplasmic reticulum]

2456. MAR02066
   estrone-2,3-quinone [cytosol] <-> estrone-2,3-quinone [endoplasmic reticulum]

2457. MAR02081
   estrone-3,4-quinone [cytosol] <-> estrone-3,4-quinone [endoplasmic reticulum]

2458. MAR02092
   17beta-estradiol-3,4-quinone [cytosol] <-> 17beta-estradiol-3,4-quinone [endoplasmic reticulum]

2459. MAR02103
   17beta-estradiol-2,3-quinone [cytosol] <-> 17beta-estradiol-2,3-quinone [endoplasmic reticulum]

2460. MAR02554
   leukotriene B5 [cytosol] <-> leukotriene B5 [endoplasmic reticulum]

2461. MAR03953
   6-phospho-D-gluconate [cytosol] -> 6-phospho-D-gluconate [endoplasmic reticulum] Closed in the default model.

2462. MAR04846
   AMP [cytosol] + ATP [endoplasmic reticulum] <-> AMP [endoplasmic reticulum] + ATP [cytosol]
   Evidence: PMID 14598172, 18406340, 9759482

2463. MAR04856
   glucose-6-phosphate [cytosol] <-> glucose-6-phosphate [endoplasmic reticulum]
   Genes: GPI or SLC37A4
   Evidence: PMID 11879177, 12062448

2464. MAR04876
   ribose-5-phosphate [cytosol] <-> ribose-5-phosphate [endoplasmic reticulum]

2465. MAR04877
   ribulose-5-phosphate [cytosol] <-> ribulose-5-phosphate [endoplasmic reticulum]
   Evidence: PMID 16756494

2466. MAR04878
   UDP-glucose [cytosol] -> UDP-glucose [endoplasmic reticulum]
   Evidence: PMID 7050120 Closed in the default model.

2467. MAR04883
   H2O [cytosol] -> H2O [endoplasmic reticulum]
   Evidence: PMID 3888072, 4684694 Closed in the default model.

2468. MAR04894
   O2 [cytosol] <-> O2 [endoplasmic reticulum]

2469. MAR04906
   ADP [endoplasmic reticulum] + ATP [cytosol] -> ADP [cytosol] + ATP [endoplasmic reticulum]
   Genes: NME1-NME2 or NME3 or NME4 or NME5 or NME7 or AK9 or NME6 or NME1 or NME2
   Evidence: PMID 1459, 18406340, 8132483, 14598172

2470. MAR04913
   CoA [cytosol] -> CoA [endoplasmic reticulum]
   Evidence: PMID 14598172 Closed in the default model.

2471. MAR04917
   CO2 [cytosol] <-> CO2 [endoplasmic reticulum]
   Evidence: PMID 3888072, 911815

2472. MAR04941
   CMP [cytosol] <-> CMP [endoplasmic reticulum]
   Evidence: PMID 7325681

2473. MAR05012
   N-acetyl-D-mannosamine [endoplasmic reticulum] -> N-acetyl-D-mannosamine [extracellular] Closed in the default model.

2474. MAR05205
   apoA1 [cytosol] -> apoA1 [endoplasmic reticulum]
   Evidence: PMID 12006608 Closed in the default model.

2475. MAR05245
   VLDL [endoplasmic reticulum] -> VLDL [extracellular] Closed in the default model.

2476. MAR00006, EC 3.1.1.34, 3.1.1.23
   VLDL -> 10385 TAG-VLDL pool + VLDL remnant  (extracellular)
   Genes: MGLL or ABHD12 or SDC1 or HSPG2 or ABHD6 or LPL or GPIHBP1 Closed in the default model.

2477. MAR00007, EC 3.1.1.34
   H2O + TAG-VLDL pool -> 1,2-diacylglycerol-VLDL pool + fatty acid-VLDL pool  (extracellular)
   Genes: LPL Closed in the default model.

2478. MAR00008, EC 3.1.1.34
   1,2-diacylglycerol-VLDL pool + H2O -> 1-acylglycerol-VLDL pool + fatty acid-VLDL pool  (extracellular)
   Genes: LPL Closed in the default model.

2479. MAR00009
   1-acylglycerol-VLDL pool [extracellular] -> 1-acylglycerol-VLDL pool [cytosol]

2480. Triacylglycerol Transport, EC 3.1.6.2
   TAG-VLDL pool [extracellular] -> TAG-VLDL pool [cytosol] Closed in the default model.

2481. Export of Triglyceride
   TAG-VLDL pool [cytosol] -> TAG-VLDL pool [extracellular] Closed in the default model.

2482. TAG-VLDL pool transport (Cytosol to Endoplasmic reticulum)
   TAG-VLDL pool [cytosol] -> TAG-VLDL pool [endoplasmic reticulum] Closed in the default model.

2483. MAR05241
   VLDL remnant [extracellular] -> VLDL remnant [lysosome]
   Genes: LDLR Closed in the default model.

2484. MAR05342
   H+ [cytosol] + Pi [cytosol] -> H+ [endoplasmic reticulum] + Pi [endoplasmic reticulum]
   Genes: SLC17A7 or SLC17A3
   Evidence: PMID 8691743 Closed in the default model.

2485. MAR05347
   PPi [cytosol] -> PPi [endoplasmic reticulum]
   Evidence: PMID 3031070, 6253473 Closed in the default model.

2486. MAR05354
   CDP-choline [cytosol] -> CDP-choline [endoplasmic reticulum] Closed in the default model.

2487. MAR06386
   glucose-6-phosphate [cytosol] + Pi [endoplasmic reticulum] -> glucose-6-phosphate [endoplasmic reticulum] + Pi [cytosol]
   Genes: SLC37A4
   Evidence: PMID 12811562

2488. MAR06387
   Na+ [cytosol] + Pi [cytosol] -> Na+ [endoplasmic reticulum] + Pi [endoplasmic reticulum]
   Evidence: PMID 17466261 Closed in the default model.

2489. MAR06388
   Pi [endoplasmic reticulum] + PPi [cytosol] -> Pi [cytosol] + PPi [endoplasmic reticulum]
   Evidence: PMID 8691743 Closed in the default model.

2490. MAR06425
   alpha-tocotrienol [cytosol] -> alpha-tocotrienol [endoplasmic reticulum] Closed in the default model.

2491. MAR06430
   13-carboxy-alpha-tocotrienol [endoplasmic reticulum] -> 13-carboxy-alpha-tocotrienol [cytosol] Closed in the default model.

2492. MAR06431
   13-carboxy-alpha-tocotrienol [cytosol] -> 13-carboxy-alpha-tocotrienol [mitochondria]

2493. MAR06445
   13-carboxy-gamma-tocotrienol [endoplasmic reticulum] -> 13-carboxy-gamma-tocotrienol [cytosol] Closed in the default model.

2494. MAR06446
   13-carboxy-gamma-tocotrienol [cytosol] -> 13-carboxy-gamma-tocotrienol [mitochondria]

2495. MAR06463
   gamma-tocopherol [cytosol] -> gamma-tocopherol [endoplasmic reticulum] Closed in the default model.

2496. MAR06468
   13-carboxy-gamma-tocopherol [cytosol] -> 13-carboxy-gamma-tocopherol [endoplasmic reticulum] Closed in the default model.

2497. MAR06475
   alpha-tocopherol [cytosol] -> alpha-tocopherol [endoplasmic reticulum] Closed in the default model.

2498. MAR06480
   13-carboxy-alpha-tocopherol [endoplasmic reticulum] -> 13-carboxy-alpha-tocopherol [cytosol] Closed in the default model.

2499. MAR06481
   13-carboxy-alpha-tocopherol [cytosol] -> 13-carboxy-alpha-tocopherol [mitochondria]

2500. MAR07257
   dolichyl-phosphate [endoplasmic reticulum] -> dolichyl-phosphate [cytosol]

2501. MAR07262
   dolichol [cytosol] -> dolichol [endoplasmic reticulum] Closed in the default model.

2502. MAR07272
   dolichyl-phosphate-D-mannose [cytosol] -> dolichyl-phosphate-D-mannose [endoplasmic reticulum]

2503. MAR07273
   G00006 [cytosol] -> G00006 [endoplasmic reticulum]

2504. MAR07766
   SAM [cytosol] -> SAM [endoplasmic reticulum] Closed in the default model.

2505. MAR07768
   SAH [cytosol] -> SAH [endoplasmic reticulum] Closed in the default model.

2506. MAR07772
   NAD+ [endoplasmic reticulum] -> NAD+ [cytosol] Closed in the default model.

2507. MAR07776
   NADH [cytosol] -> NADH [endoplasmic reticulum] Closed in the default model.

2508. MAR07778
   NADP+ [endoplasmic reticulum] -> NADP+ [cytosol]

2509. MAR07780
   NADPH [cytosol] -> NADPH [endoplasmic reticulum]

2510. MAR07789
   FADH2 [cytosol] -> FADH2 [endoplasmic reticulum]

2511. MAR07791
   FAD [endoplasmic reticulum] -> FAD [cytosol]

2512. MAR07929
   11-deoxycortisol [cytosol] <-> 11-deoxycortisol [endoplasmic reticulum]

2513. MAR07933
   11-deoxycorticosterone [cytosol] -> 11-deoxycorticosterone [endoplasmic reticulum] Closed in the default model.

2514. MAR07947
   pregnenolone sulfate [cytosol] -> pregnenolone sulfate [endoplasmic reticulum] Closed in the default model.

2515. MAR07953
   dehydroepiandrosterone [cytosol] <-> dehydroepiandrosterone [endoplasmic reticulum]

2516. MAR07956
   testosterone [cytosol] -> testosterone [endoplasmic reticulum] Closed in the default model.

2517. MAR07960
   6beta-hydroxytestosterone [cytosol] -> 6beta-hydroxytestosterone [endoplasmic reticulum] Closed in the default model.

2518. MAR07963
   estrone-glucuronide [cytosol] -> estrone-glucuronide [endoplasmic reticulum] Closed in the default model.

2519. MAR07966
   androsterone-glucuronide [cytosol] <-> androsterone-glucuronide [endoplasmic reticulum]

2520. MAR07969
   estradiol-17beta [cytosol] -> estradiol-17beta [endoplasmic reticulum] Closed in the default model.

2521. MAR07981
   etiocholan-3alpha-ol-17-one 3-glucuronide [cytosol] <-> etiocholan-3alpha-ol-17-one 3-glucuronide [endoplasmic reticulum]

2522. MAR07983
   estriol [cytosol] <-> estriol [endoplasmic reticulum]

2523. MAR07985
   16-glucuronide-estriol [cytosol] -> 16-glucuronide-estriol [endoplasmic reticulum] Closed in the default model.

2524. MAR07988
   5-alpha-dihydrotestosterone [cytosol] -> 5-alpha-dihydrotestosterone [endoplasmic reticulum] Closed in the default model.

2525. MAR07989
   5alpha-dihydrotestosterone-glucuronide [cytosol] -> 5alpha-dihydrotestosterone-glucuronide [endoplasmic reticulum] Closed in the default model.

2526. MAR08030
   N6,N6,N6-trimethyl-L-lysine [endoplasmic reticulum] -> N6,N6,N6-trimethyl-L-lysine [cytosol]

2527. Transport of N6, N6, N6-Trimethyl-L-Lysine, Diffusion
   N6,N6,N6-trimethyl-L-lysine [cytosol] <-> N6,N6,N6-trimethyl-L-lysine [extracellular]

2528. MAR08058
   ebastine [cytosol] -> ebastine [endoplasmic reticulum] Closed in the default model.

2529. MAR08060
   hydroxylated-ebastine [cytosol] -> hydroxylated-ebastine [endoplasmic reticulum] Closed in the default model.

2530. MAR08234
   sphingosine-1-phosphate [cytosol] <-> sphingosine-1-phosphate [endoplasmic reticulum]

2531. MAR08236
   sphingosine [cytosol] -> sphingosine [endoplasmic reticulum] Closed in the default model.

2532. MAR08239
   sphinganine-1-phosphate [cytosol] -> sphinganine-1-phosphate [endoplasmic reticulum] Closed in the default model.

2533. MAR08347
   L-gulono-1,4-lactone [cytosol] -> L-gulono-1,4-lactone [endoplasmic reticulum]

2534. MAR08350
   D-glucurono-6,3-lactone [cytosol] <-> D-glucurono-6,3-lactone [endoplasmic reticulum]

2535. MAR08351
   L-gulonate [endoplasmic reticulum] -> L-gulonate [cytosol]

2536. MAR08358
   acetaldehyde [cytosol] <-> acetaldehyde [endoplasmic reticulum]

2537. MAR08382
   glucosaminyl-acylphosphatidylinositol [cytosol] -> glucosaminyl-acylphosphatidylinositol [endoplasmic reticulum]

2538. MAR08594
   androsterone [cytosol] <-> androsterone [endoplasmic reticulum]

2539. MAR08715
   retinoyl-glucuronide [endoplasmic reticulum] -> retinoyl-glucuronide [cytosol]

2540. MAR08714
   retinoyl-glucuronide [cytosol] -> retinoyl-glucuronide [extracellular]

2541. MAR08716
   13-cis-retinoate [cytosol] -> 13-cis-retinoate [endoplasmic reticulum]

2542. MAR08719
   13-cis-retinoyl-glucuronide [endoplasmic reticulum] -> 13-cis-retinoyl-glucuronide [cytosol] Closed in the default model.

2543. MAR08718
   13-cis-retinoyl-glucuronide [cytosol] -> 13-cis-retinoyl-glucuronide [extracellular]

2544. MAR08851
   testosterone glucuronide [cytosol] -> testosterone glucuronide [endoplasmic reticulum] Closed in the default model.

2545. MAR08855
   thromboxane A2 [cytosol] <-> thromboxane A2 [endoplasmic reticulum]

2546. MAR08906
   4-hydroxy-17beta-estradiol [cytosol] -> 4-hydroxy-17beta-estradiol [endoplasmic reticulum] Closed in the default model.

2547. MAR08919
   mannose [endoplasmic reticulum] -> mannose [cytosol]

2548. MAR09625
   1,2-diacylglycerol-LD-PE pool [endoplasmic reticulum] -> 1,2-diacylglycerol-LD-PE pool [cytosol]

2549. MAR09626
   sulfate [endoplasmic reticulum] -> sulfate [cytosol] Closed in the default model.

2550. MAR09627
   LacCer pool [endoplasmic reticulum] <-> LacCer pool [cytosol]

2551. MAR09640
   LacCer pool [cytosol] <-> LacCer pool [extracellular]

2552. MAR08202
   LacCer pool [cytosol] <-> LacCer pool [lysosome]

2553. MAR08145
   LacCer pool [cytosol] <-> LacCer pool [Golgi apparatus]

2554. MAR09628
   GSSG [endoplasmic reticulum] <-> GSSG [cytosol]

2555. Oxidized Glutathione Irreversible Active Transport (Rbc)
   ATP [cytosol] + GSSG [cytosol] + H2O [cytosol] -> ADP [cytosol] + GSSG [extracellular] + H+ [cytosol] + Pi [cytosol]
   Evidence: PMID 21749716 Closed in the default model.

2556. MAR09629
   gpi_sig [endoplasmic reticulum] <-> gpi_sig [cytosol]

2557. MAR09635
   gpi_sig [cytosol] <-> gpi_sig [extracellular]

2558. MAR09630
   m3gacpail_prot heparan sulfate [endoplasmic reticulum] <-> m3gacpail_prot heparan sulfate [cytosol]

2559. MAR09658
   m3gacpail_prot heparan sulfate [cytosol] <-> m3gacpail_prot heparan sulfate [extracellular]

2560. MAR09631
   mem2emgacpail_prot heparan sulfate [endoplasmic reticulum] <-> mem2emgacpail_prot heparan sulfate [cytosol]

2561. MAR09663
   mem2emgacpail_prot heparan sulfate [cytosol] <-> mem2emgacpail_prot heparan sulfate [extracellular]

2562. MAR09632
   dem2emgacpail_prot heparan sulfate [endoplasmic reticulum] <-> dem2emgacpail_prot heparan sulfate [cytosol]

2563. MAR09654
   dem2emgacpail_prot heparan sulfate [cytosol] <-> dem2emgacpail_prot heparan sulfate [extracellular]

2564. MAR09633
   dgpi_prot heparan sulfate [endoplasmic reticulum] <-> dgpi_prot heparan sulfate [cytosol]

2565. MAR09653
   dgpi_prot heparan sulfate [cytosol] <-> dgpi_prot heparan sulfate [extracellular]

2566. MAR09634
   ethanolamine-phosphate [endoplasmic reticulum] <-> ethanolamine-phosphate [cytosol]

2567. Transport of Ethanolamine Phosphate
   ethanolamine-phosphate [extracellular] <-> ethanolamine-phosphate [cytosol]

2568. MAR09716
   deoxycholoyl-CoA [endoplasmic reticulum] -> deoxycholoyl-CoA [cytosol] Closed in the default model.

2569. MAR09724
   phosphatidate-LD-PC pool [endoplasmic reticulum] -> phosphatidate-LD-PC pool [cytosol] Closed in the default model.

2570. MAR09732
   glycophosphatidylinositol-(GPI)-anchored-protein-precursor [endoplasmic reticulum] <-> glycophosphatidylinositol-(GPI)-anchored-protein-precursor [cytosol]

2571. MAR09731
   glycophosphatidylinositol-(GPI)-anchored-protein-precursor [cytosol] <-> glycophosphatidylinositol-(GPI)-anchored-protein-precursor [extracellular]

2572. 10-Formyltetrahydrofolate Mitochondrial Transport via Diffusion
   10-formyl-THF [cytosol] -> 10-formyl-THF [mitochondria]
   Evidence: PMID 11375437 Closed in the default model.

2573. 5-Hydroxy-L-Tryptophan Secretion via Secretory Vesicle (ATP Driven), EC 1.13.11.52
   5-hydroxy-L-tryptophan [cytosol] + ATP [cytosol] + H2O [cytosol] -> 5-hydroxy-L-tryptophan [extracellular] + ADP [cytosol] + H+ [cytosol] + Pi [cytosol]
   Genes: SLC18A1 or SLC18A2
   Evidence: PMID 12827358, 15383652 Closed in the default model.

2574. Cholesterol Precursor Intracellular Transport
   provitamin D3 [endoplasmic reticulum] -> provitamin D3 [cytosol] Closed in the default model.

2575. Transport of Cholesta-5, 7-Dien-3Beta-Ol, Active Transport, EC 3.1.1.4
   ATP [cytosol] + H2O [cytosol] + provitamin D3 [cytosol] -> ADP [cytosol] + H+ [cytosol] + Pi [cytosol] + provitamin D3 [extracellular] Closed in the default model.

2576. Transport of Cholesta-5, 7-Dien-3Beta-Ol, Diffusion, EC 3.1.1.4
   provitamin D3 [cytosol] <-> provitamin D3 [extracellular]

2577. Acetyl Coenzyme A Transport
   acetyl-CoA [cytosol] <-> acetyl-CoA [endoplasmic reticulum]
   Genes: SLC33A1

2578. Fatty Acid Intracellular Transport
   (7Z,10Z,13Z,16Z)-docosatetraenoyl-CoA [cytosol] <-> (7Z,10Z,13Z,16Z)-docosatetraenoyl-CoA [peroxisome]

2579. Adrenaline Secretion via Secretory Vesicle (ATP Driven)
   adrenaline [cytosol] + ATP [cytosol] + H2O [cytosol] -> ADP [cytosol] + adrenaline [extracellular] + H+ [cytosol] + Pi [cytosol]
   Genes: SLC18A1 or SLC18A2
   Evidence: PMID 12827358, 15383652 Closed in the default model.

2580. V-Type ATPase, H+ Transporting, Lysosomal, EC 3.6.3.14
   ATP [cytosol] + H2O [cytosol] -> ADP [cytosol] + H+ [lysosome] + Pi [cytosol]
   Genes: ((ATP6V0A4 and ATP6V0E1 and ATP6V0B and ATP6V0D2 and ATP6V0C) or (ATP6V0E1 and ATP6V0B and ATP6V0D2 and ATP6V0A2 and ATP6V0C) or (ATP6V0A4 and ATP6V0E1 and ATP6V0B and ATP6V0D1 and ATP6V0C) or (ATP6V0A1 and ATP6V0E1 and ATP6V0B and ATP6V0D2 and ATP6V0C) or (ATP6V0A1 and ATP6V0E1 and ATP6V0B and ATP6V0D1 and ATP6V0C) or (TCIRG1 and ATP6V0E1 and ATP6V0B and ATP6V0D1 and ATP6V0C) or (ATP6V0E1 and ATP6V0B and ATP6V0D1 and ATP6V0A2 and ATP6V0C) or (TCIRG1 and ATP6V0E1 and ATP6V0B and ATP6V0D2 and ATP6V0C)) and ((ATP6V1H and ATP6V1D and ATP6V1A and ATP6V1F and ATP6V1G1 and ATP6V1B2 and ATP6V1C1 and ATP6V1E2) or (ATP6V1H and ATP6V1D and ATP6V1A and ATP6V1B1 and ATP6V1F and ATP6V1G1 and ATP6V1C1 and ATP6V1E2) or (ATP6V1H and ATP6V1D and ATP6V1A and ATP6V1F and ATP6V1G1 and ATP6V1C2 and ATP6V1B2 and ATP6V1E2) or (ATP6V1H and ATP6V1D and ATP6V1A and ATP6V1F and ATP6V1E1 and ATP6V1G1 and ATP6V1B2 and ATP6V1C1) or (ATP6V1H and ATP6V1D and ATP6V1A and ATP6V1B1 and ATP6V1F and ATP6V1E1 and ATP6V1G1 and ATP6V1C1) or (ATP6V1H and ATP6V1D and ATP6V1A and ATP6V1F and ATP6V1B2 and ATP6V1C1 and ATP6V1G2 and ATP6V1E2) or (ATP6V1H and ATP6V1D and ATP6V1A and ATP6V1F and ATP6V1C2 and ATP6V1B2 and ATP6V1G2 and ATP6V1E2) or (ATP6V1H and ATP6V1D and ATP6V1A and ATP6V1F and ATP6V1E1 and ATP6V1B2 and ATP6V1C1 and ATP6V1G2) or (ATP6V1H and ATP6V1D and ATP6V1A and ATP6V1B1 and ATP6V1F and ATP6V1E1 and ATP6V1G3 and ATP6V1C1) or (ATP6V1H and ATP6V1D and ATP6V1A and ATP6V1F and ATP6V1C2 and ATP6V1B2 and ATP6V1G3 and ATP6V1E2) or (ATP6V1H and ATP6V1D and ATP6V1A and ATP6V1B1 and ATP6V1F and ATP6V1E1 and ATP6V1C2 and ATP6V1G2) or (ATP6V1H and ATP6V1D and ATP6V1A and ATP6V1B1 and ATP6V1F and ATP6V1C2 and ATP6V1G2 and ATP6V1E2) or (ATP6V1H and ATP6V1D and ATP6V1A and ATP6V1B1 and ATP6V1F and ATP6V1E1 and ATP6V1C1 and ATP6V1G2) or (ATP6V1H and ATP6V1D and ATP6V1A and ATP6V1F and ATP6V1B2 and ATP6V1G3 and ATP6V1C1 and ATP6V1E2) or (ATP6V1H and ATP6V1D and ATP6V1A and ATP6V1F and ATP6V1E1 and ATP6V1B2 and ATP6V1G3 and ATP6V1C1) or (ATP6V1H and ATP6V1D and ATP6V1A and ATP6V1B1 and ATP6V1F and ATP6V1C1 and ATP6V1G2 and ATP6V1E2) or (ATP6V1H and ATP6V1D and ATP6V1A and ATP6V1B1 and ATP6V1F and ATP6V1G3 and ATP6V1C1 and ATP6V1E2) or (ATP6V1H and ATP6V1D and ATP6V1A and ATP6V1F and ATP6V1E1 and ATP6V1C2 and ATP6V1B2 and ATP6V1G3) or (ATP6V1H and ATP6V1D and ATP6V1A and ATP6V1F and ATP6V1E1 and ATP6V1C2 and ATP6V1B2 and ATP6V1G2) or (ATP6V1H and ATP6V1D and ATP6V1A and ATP6V1B1 and ATP6V1F and ATP6V1E1 and ATP6V1C2 and ATP6V1G3) or (ATP6V1H and ATP6V1D and ATP6V1A and ATP6V1B1 and ATP6V1F and ATP6V1C2 and ATP6V1G3 and ATP6V1E2) or (ATP6V1H and ATP6V1D and ATP6V1A and ATP6V1B1 and ATP6V1F and ATP6V1G1 and ATP6V1C2 and ATP6V1E2) or (ATP6V1H and ATP6V1D and ATP6V1A and ATP6V1B1 and ATP6V1F and ATP6V1E1 and ATP6V1G1 and ATP6V1C2) or (ATP6V1H and ATP6V1D and ATP6V1A and ATP6V1F and ATP6V1E1 and ATP6V1G1 and ATP6V1C2 and ATP6V1B2))
   Evidence: PMID 10224039, 12628346

2581. Benzoate Transport (Diffusion), EC 3.5.1.6
   benzoate [extracellular] <-> benzoate [cytosol]

2582. Benzene Transporter, Endoplasmic Reticulum
   benzoate [cytosol] <-> benzoate [endoplasmic reticulum]

2583. Intracellular Transport of Benzoate
   benzoate [cytosol] -> benzoate [mitochondria] Closed in the default model.

2584. Intracellular Transport, EC 1.1.1.197
   CDP-diacylglycerol-LD-PI pool [cytosol] <-> CDP-diacylglycerol-LD-PI pool [mitochondria]

2585. Fatty Acid Intracellular Transport
   (7Z,10Z,13Z,16Z,19Z)-docosapentaenoyl-CoA [cytosol] -> (7Z,10Z,13Z,16Z,19Z)-docosapentaenoyl-CoA [peroxisome] Closed in the default model.

2586. Crmp Hs Transport, EC 2.7.7.15
   ceramide-1P pool [cytosol] -> ceramide-1P pool [extracellular]
   Evidence: PMID 15585321 Closed in the default model.

2587. Carnitine Transport Peroxisome to Mitochondria
   4,8-dimethylnonanoylcarnitine [peroxisome] <-> 4,8-dimethylnonanoylcarnitine [mitochondria]
   Evidence: PMID 12814641, 15464416

2588. Bile Acid Intracellular Transport, EC 1.14.19.1
   glycochenodeoxycholate [peroxisome] <-> glycochenodeoxycholate [cytosol]

2589. MAR01859
   glycochenodeoxycholate [cytosol] + lepidimoide [cytosol] -> glycochenodeoxycholate [extracellular] + lepidimoide [extracellular] Closed in the default model.

2590. Bile Acid Intracellular Transport, EC 1.14.19.1
   glycochenodeoxycholate [extracellular] <-> glycochenodeoxycholate [cytosol]

2591. Dihydrofolate Reversible Mitochondrial Transport, EC 2.8.2.2
   dihydrofolate [cytosol] <-> dihydrofolate [mitochondria]
   Evidence: PMID 11375437

2592. Lipid, Flip-Flop Intracellular Transport, EC 6.3.2.17
   farnesyl-PP [peroxisome] -> farnesyl-PP [cytosol]
   Evidence: PMID 12840657 Closed in the default model.

2593. Transport of Farnesyl Diphosphate into the Endoplasmic Reticulum
   farnesyl-PP [cytosol] <-> farnesyl-PP [endoplasmic reticulum]

2594. Lipid, Flip-Flop Intracellular Transport, EC 6.3.2.17
   farnesyl-PP [peroxisome] <-> farnesyl-PP [endoplasmic reticulum]
   Evidence: PMID 12121718, 12840657, 14713247

2595. Blood Group Intracellular Transport
   Ley Glycolipid [extracellular] -> Ley Glycolipid [cytosol] Closed in the default model.

2596. Blood Group Intracellular Transport
   Ley Glycolipid [Golgi apparatus] -> Ley Glycolipid [cytosol] Closed in the default model.

2597. Blood Group Intracellular Transport
   Leb Glycolipid [extracellular] -> Leb Glycolipid [cytosol] Closed in the default model.

2598. Blood Group Intracellular Transport, EC 3.2.1.51
   Leb Glycolipid [Golgi apparatus] -> Leb Glycolipid [cytosol] Closed in the default model.

2599. Transport of Galactosyl Glucosyl Ceramide, EC 3.2.1.23
   Galactosyl Glucosyl Ceramide [cytosol] <-> Galactosyl Glucosyl Ceramide [Golgi apparatus]

2600. Transport of Galactosyl Glucosyl Ceramide, EC 3.2.1.23
   Galactosyl Glucosyl Ceramide [cytosol] <-> Galactosyl Glucosyl Ceramide [lysosome]

2601. Bile Acid Intracellular Transport
   glycocholate [peroxisome] -> glycocholate [cytosol] Closed in the default model.

2602. MAR01852
   glycocholate [cytosol] + lepidimoide [cytosol] -> glycocholate [extracellular] + lepidimoide [extracellular]
   Genes: SLC10A1
   Evidence: PMID 15975683 Closed in the default model.

2603. MAR08879
   glycocholate [extracellular] + HCO3- [cytosol] -> glycocholate [cytosol] + HCO3- [extracellular]
   Genes: SLCO1A2 or SLCO1B3 or SLCO1B1 Closed in the default model.

2604. Bile Acid Intracellular Transport, EC 2.4.1.88
   glycocholate [extracellular] -> glycocholate [cytosol] Closed in the default model.

2605. Transport of Guanosine-5'-Diphosphate, EC 2.1.2.10
   GDP [cytosol] <-> GDP [Golgi apparatus]

2606. Secretion of L-Glycerate, EC 1.2.3.5
   (S)-Glycerate [cytosol] -> (S)-Glycerate [extracellular]
   Evidence: PMID 9604805

2607. Transport of Trans-Hexadec-2-Enoyl Coenzyme A
   (2E)-hexadecenoyl-CoA [cytosol] <-> (2E)-hexadecenoyl-CoA [peroxisome]

2608. H+/K+ Gastric/Non-Gastric P-ATPase And ABC ATPase, EC 3.6.3.10
   ATP [cytosol] + H2O [cytosol] + K+ [extracellular] -> ADP [cytosol] + H+ [extracellular] + K+ [cytosol] + Pi [cytosol]
   Genes: ATP4A and ATP4B
   Evidence: PMID 2160952, 7900835 Closed in the default model.

2609. Hydroxymethylglutaryl Coenzyme A Reversible Peroxisomal Transport
   HMG-CoA [cytosol] <-> HMG-CoA [peroxisome]
   Evidence: PMID 14713247

2610. H Transporter, Endoplasmic Reticulum
   H+ [cytosol] -> H+ [endoplasmic reticulum] Closed in the default model.

2611. H Transporter, Peroxisome
   H+ [cytosol] -> H+ [peroxisome] Closed in the default model.

2612. Lactose Transport from Golgi to Extracellular (Via Vesicle), EC 1.14.13.9
   lactose [Golgi apparatus] -> lactose [extracellular]

2613. Transport of Lipoate  via Sodium Symport
   ATP [cytosol] + H2O [cytosol] + lipoic acid [extracellular] + Na+ [extracellular] -> ADP [cytosol] + H+ [cytosol] + lipoic acid [cytosol] + Na+ [cytosol] + Pi [cytosol]
   Genes: SLC5A6
   Evidence: PMID 10329687, 10334869, 12646417, 15561972, 9516450

2614. Lysophosphatidylcholine Transport
   2-lysolecithin pool [extracellular] <-> 2-lysolecithin pool [cytosol]
   Evidence: PMID 9430701

2615. Monoacylglycerol 2 Transport, EC 1.2.1.5
   1-acylglycerol-3P pool [extracellular] <-> 1-acylglycerol-3P pool [cytosol]
   Evidence: PMID 10344773

2616. Sodium Transport (Uniport)
   Na+ [extracellular] -> Na+ [cytosol]
   Genes: SLC5A1 or SLC5A5 or SLC5A3
   Evidence: PMID 10893432, 11024018, 11034615, 12679487, 12748858, 1372904, 15546855, 2490366, 7537337, 7789985, 8063771, 8559252, 8806637, 9341168 Closed in the default model.

2617. Sodium/Ammonium Proton Antiporter
   Na+ [cytosol] + NH4+ [extracellular] -> Na+ [extracellular] + NH4+ [cytosol]
   Genes: SLC9A3 or SLC9A1 or SLC9A2
   Evidence: PMID 10444453, 12845533, 2536298, 2581505, 7631746, 8199403, 8595899 Closed in the default model.

2618. Transport of Ammonium ion via Proton Antiport, EC 2.7.4.6
   H+ [extracellular] + NH4+ [cytosol] -> H+ [cytosol] + NH4+ [extracellular]
   Genes: RHAG or RHBG
   Evidence: PMID 10444453, 11024028, 12920597, 1417776, 14966114, 15284342, 8595899 Closed in the default model.